One subsystem of AGORA2 Enterococcus faecium E3083, a genome-scale metabolic model of Enterococcus faecium E3083, version 2.01: 13 reactions and 18 genes.

- S-Adenosyl-L-homocysteine + Water ⇌ Adenine + S-Ribosyl-L-homocysteine in the cytosol. S-adenosylhomocysteine nucleosidase reversible (EC 3.2.2.9), encoded by OKO_RS09305 and OKO_RS09305.
- S-Ribosyl-L-homocysteine → 4,5-dihydroxy-2,3-pentanedione + L-homocysteine in the cytosol. S-ribosylhomocysteine cleavage enzyme (EC 4.4.1.21), encoded by OKO_RS09685.
- L-homocysteine + L-serine → L-cystathionine + Water in the cytosol. Cystathionine Beta-Synthase (EC 4.2.1.22), encoded by 1138924.3.1320_8.peg or 1138924.3.310_5.peg.
- L-cystathionine + Water → 2-Oxobutanoate + L-cysteine + Ammonium in the cytosol. Cystathionine G-Lyase (EC 4.4.1.1), encoded by OKO_RS09680.
- L-cysteine + Water → Hydrogen sulfide + Ammonium + Pyruvate in the cytosol. Cysteine Desulfhydrase (EC 4.4.1.1), encoded by OKO_RS09680 or OKO_RS12140.
- O-Acetyl-L-serine + Hydrogen sulfide → Acetate + L-cysteine + proton in the cytosol. cysteine synthase (EC 2.5.1.47), encoded by 1138924.3.1320_8.peg or 1138924.3.310_5.peg.
- O-Acetyl-L-serine + Reduced thioredoxin + thiosulfate(2-) ⇌ Acetate + L-cysteine + proton + Sulfite + Oxidized thioredoxin in the cytosol. cysteine synthase (Thiosulfate) (EC 2.5.1.47), encoded by OKO_RS04755.
- L-Methionine Sulfoxide + Reduced thioredoxin ⇌ Water + L-methionine + Oxidized thioredoxin in the cytosol. L-methionine-S-oxide reductase, reversible (EC 1.8.4.13, 1.8.4.14), encoded by OKO_RS03885 or OKO_RS10430 or OKO_RS14950.
- ATP + Water + L-methionine → S-Adenosyl-L-methionine + hydrogenphosphate + Diphosphate in the cytosol. Methionine Adenosyltransferase (EC 2.5.1.6), encoded by OKO_RS15720.
- L-cystathionine + Water → L-homocysteine + Ammonium + Pyruvate in the cytosol. cystathionine b-lyase (EC 4.4.1.8), encoded by 1138924.3.6_12.peg.
- 5 Methyltetrahydropteroyltri L glutamate + L-homocysteine → L-methionine + Tetrahydropteroyltri L glutamate in the cytosol. 5 methyltetrahydropteroyltriglutamate homocysteine S methyltransferase (EC 2.1.1.14), encoded by 1138924.3.1062_20.peg or 1138924.3.614_20.peg.
- Acetyl-CoA + L-serine → O-Acetyl-L-serine + Coenzyme A in the cytosol. Serine acetyltransferase (EC 2.3.1.30), encoded by 1138924.3.1312_3.peg or 1138924.3.2475_1.peg.
- L-serine → Ammonium + Pyruvate in the cytosol. L-Serine Ammonia-Lyase Ec:4.3.1.17, encoded by OKO_RS13070 and OKO_RS13075.

Subsystem: Methionine and cysteine metabolism